AGORA2 Enterococcus faecium LCT EF258: Purine synthesis
Organism: Enterococcus faecium LCT EF258
11 reactions and 13 genes.

1. adenylsuccinate lyase (ADSL1r), EC 4.3.2.2
   N6-(1,2-Dicarboxyethyl)-AMP <=> AMP + Fumarate  (cytosol)
   Genes: (WP_002306865.1 or D449_RS0106310) or (WP_002306865.1 or D449_RS0106310)
   Rhea 16856; KEGG R01083; MetaNetX MNXR95493

2. adenylosuccinate lyase (ADSL2r), EC 4.3.2.2
   (S)-2-[5-Amino-1-(5-phospho-D-ribosyl)imidazole-4-carboxamido]succinate <=> 5-Amino-1-(5-Phospho-D-ribosyl)imidazole-4-carboxamide + Fumarate  (cytosol)
   Genes: (D449_RS0106310 or WP_002306865.1) or (D449_RS0106310 or WP_002306865.1)
   MetaNetX MNXR95494

3. Phosphoribosylaminoimidazolecarboxamide Formyltransferase (AICART), EC 2.1.2.3
   10-Formyltetrahydrofolate + 5-Amino-1-(5-Phospho-D-ribosyl)imidazole-4-carboxamide <=> 5-Formamido-1-(5-phospho-D-ribosyl)imidazole-4-carboxamide + 5,6,7,8-Tetrahydrofolate  (cytosol)
   Genes: 1245478.3.1204_12.peg
   Rhea 22195; KEGG R04560; MetaNetX MNXR95639

4. IMP Cyclohydrolase (IMPC), EC 2.1.2.3, 3.5.4.10
   H2O + IMP <=> 5-Formamido-1-(5-phospho-D-ribosyl)imidazole-4-carboxamide  (cytosol)
   Genes: 1245478.3.1204_12.peg
   Rhea 18448; KEGG R01127; MetaNetX MNXR100783

5. Glutamine Phosphoribosyldiphosphate Amidotransferase (GLUPRT), EC 2.4.2.14
   L-glutamine + H2O + 5-Phospho-alpha-D-ribose 1-diphosphate => L-glutamate + Diphosphate + 5-Phospho-beta-D-ribosylamine  (cytosol)
   Genes: 1245478.3.1201.peg
   Rhea 14908; KEGG R01072; MetaNetX MNXR100287

6. phosphoribosylglycinamide synthetase (PRAGS), EC 6.3.4.13
   ATP + Glycine + 5-Phospho-beta-D-ribosylamine => ADP + N1-(5-Phospho-D-ribosyl)glycinamide + H+ + phosphate  (cytosol)
   Genes: 1245478.3.1205.peg
   MetaNetX MNXR69784

7. phosphoribosylglycinamide formyltransferase, irreversible (GARFTi), EC 2.1.2.2
   10-Formyltetrahydrofolate + N1-(5-Phospho-D-ribosyl)glycinamide => N2-Formyl-N1-(5-phospho-D-ribosyl)glycinamide + H+ + 5,6,7,8-Tetrahydrofolate  (cytosol)
   Genes: 1245478.3.1203_3.peg
   MetaNetX MNXR2551

8. Phosphoribosylformylglycinamidine Synthase (PRFGS), EC 6.3.5.3
   ATP + N2-Formyl-N1-(5-phospho-D-ribosyl)glycinamide + L-glutamine + H2O => ADP + 2-(Formamido)-N1-(5-phospho-D-ribosyl)acetamidine + L-glutamate + H+ + phosphate  (cytosol)
   Genes: 1245478.3.1198_7.peg or 1245478.3.1199_6.peg or 1245478.3.1200_5.peg
   MetaNetX MNXR103165

9. phosphoribosylaminoimidazole synthase (PRAIS), EC 6.3.3.1
   ATP + 2-(Formamido)-N1-(5-phospho-D-ribosyl)acetamidine => ADP + 5-amino-1-(5-phospho-D-ribosyl)imidazole + 2 H+ + phosphate  (cytosol)
   Genes: 1245478.3.1202_8.peg
   MetaNetX MNXR103157

10. Phosphoribosylaminoimidazole carboxylase (AIRC4), EC 4.1.1.21
   5-amino-1-(5-phospho-D-ribosyl)imidazole + ATP + Bicarbonate => 5-amino-1-(5-phospho-D-ribosyl)imidazole-4-carboxylate + ADP + H+ + phosphate  (cytosol)
   Genes: 1245478.3.1193_22.peg or 1245478.3.1194_9.peg
   MetaNetX MNXR79878

11. phosphoribosylaminoimidazolesuccinocarboxamide synthase (PRASCSi), EC 6.3.2.6
   5-amino-1-(5-phospho-D-ribosyl)imidazole-4-carboxylate + L-aspartate + ATP => (S)-2-[5-Amino-1-(5-phospho-D-ribosyl)imidazole-4-carboxamido]succinate + ADP + H+ + phosphate  (cytosol)
   Genes: 1245478.3.1197_10.peg
   MetaNetX MNXR103158